A KEGG organism pathway
Organism: Corynebacterium durum (Prokaryotes > Bacteria > Actinomycetota > Corynebacterium)
Derived from the reference map by orthology, which does not show that the pathway is active here.

Reaction sequence 1:
1) D-Fructose 6-phosphate => D-Glucosamine 6-phosphate. L-Glutamine + D-Fructose 6-phosphate <=> L-Glutamate + D-Glucosamine 6-phosphate (R00768, EC 2.6.1.16). Catalysed by glutamine---fructose-6-phosphate transaminase (isomerizing): glmS (CDUR_05565).
2) D-Glucosamine 6-phosphate => alpha-D-Glucosamine 1-phosphate. alpha-D-Glucosamine 1-phosphate <=> D-Glucosamine 6-phosphate (R02060, EC 5.4.2.10). Catalysed by phosphoglucosamine mutase: glmM (CDUR_02365).
3) alpha-D-Glucosamine 1-phosphate => N-Acetyl-alpha-D-glucosamine 1-phosphate. Acetyl-CoA + alpha-D-Glucosamine 1-phosphate <=> CoA + N-Acetyl-alpha-D-glucosamine 1-phosphate (R05332, EC 2.3.1.157). Catalysed by bifunctional UDP-N-acetylglucosamine pyrophosphorylase / glucosamine-1-phosphate N-acetyltransferase: glmU (CDUR_04325).
4) N-Acetyl-alpha-D-glucosamine 1-phosphate => UDP-N-acetyl-alpha-D-glucosamine. UTP + N-Acetyl-alpha-D-glucosamine 1-phosphate <=> Diphosphate + UDP-N-acetyl-alpha-D-glucosamine (R00416, EC 2.7.7.23). Catalysed by bifunctional UDP-N-acetylglucosamine pyrophosphorylase / glucosamine-1-phosphate N-acetyltransferase: glmU.
5) UDP-N-acetyl-alpha-D-glucosamine => UDP-N-acetyl-3-(1-carboxyvinyl)-D-glucosamine. Phosphoenolpyruvate + UDP-N-acetyl-alpha-D-glucosamine <=> UDP-N-acetyl-3-(1-carboxyvinyl)-D-glucosamine + Orthophosphate (R00660, EC 2.5.1.7). Catalysed by UDP-N-acetylglucosamine 1-carboxyvinyltransferase: murA (CDUR_11085).
6) UDP-N-acetyl-3-(1-carboxyvinyl)-D-glucosamine => UDP-N-acetylmuramate. UDP-N-acetylmuramate + NAD+ <=> UDP-N-acetyl-3-(1-carboxyvinyl)-D-glucosamine + NADH + H+ (R03191, EC 1.3.1.98). Catalysed by UDP-N-acetylmuramate dehydrogenase: murB (CDUR_01460). Alternatively: UDP-N-acetylmuramate + NADP+ <=> UDP-N-acetyl-3-(1-carboxyvinyl)-D-glucosamine + NADPH + H+ (R03192, EC 1.3.1.98). Catalysed by UDP-N-acetylmuramate dehydrogenase: murB.

Reaction sequence 2:
1) alpha-D-Glucose => alpha-D-Glucose 6-phosphate. ATP + alpha-D-Glucose <=> ADP + alpha-D-Glucose 6-phosphate (R01786, EC 2.7.1.2). Catalysed by glucokinase: nagK (CDUR_08000), glkA (CDUR_09165). Alternatively: Polyphosphate + alpha-D-Glucose <=> Polyphosphate + alpha-D-Glucose 6-phosphate (R02189, EC 2.7.1.63). Catalysed by polyphosphate glucokinase: ppgK (CDUR_07535).
2) alpha-D-Glucose 6-phosphate => D-Glucose 1-phosphate. D-Glucose 1-phosphate <=> alpha-D-Glucose 6-phosphate (R00959, EC 5.4.2.2). Catalysed by phosphoglucomutase: pgm (CDUR_11050).
3) D-Glucose 1-phosphate => UDP-glucose. UTP + D-Glucose 1-phosphate <=> Diphosphate + UDP-glucose (R00289, EC 2.7.7.9). Catalysed by UTP--glucose-1-phosphate uridylyltransferase: gtaB (CDUR_04045).

Reaction sequence 3:
1) D-Glucose 1-phosphate => dTDP-glucose. dTTP + D-Glucose 1-phosphate <=> Diphosphate + dTDP-glucose (R02328, EC 2.7.7.24). Catalysed by glucose-1-phosphate thymidylyltransferase: rmlA (CDUR_01740).
2) dTDP-glucose => dTDP-4-oxo-6-deoxy-D-glucose. dTDP-glucose <=> dTDP-4-oxo-6-deoxy-D-glucose + H2O (R06513, EC 4.2.1.46). Catalysed by dTDP-glucose 4,6-dehydratase: rmlB (CDUR_01730).
3) dTDP-4-oxo-6-deoxy-D-glucose <=> dTDP-4-dehydro-beta-L-rhamnose (R06514, EC 5.1.3.13). Catalysed by dTDP-4-dehydrorhamnose 3,5-epimerase: novW (CDUR_01735).
4) dTDP-4-dehydro-beta-L-rhamnose => dTDP-L-rhamnose. dTDP-L-rhamnose + NADP+ <=> dTDP-4-dehydro-beta-L-rhamnose + NADPH + H+ (R02777, EC 1.1.1.133). Catalysed by dTDP-4-dehydrorhamnose reductase: rmlD (CDUR_02985).

Reaction sequence 4:
1) D-Fructose 6-phosphate <=> D-Mannose 6-phosphate. D-Mannose 6-phosphate <=> D-Fructose 6-phosphate (R00772, EC 5.3.1.8). Catalysed by mannose-6-phosphate isomerase: manA (CDUR_03025).
2) D-Mannose 6-phosphate <=> D-Mannose 1-phosphate (R01818, EC 5.4.2.8). Catalysed by phosphomannomutase: CDUR_02750, algC (CDUR_03015), CDUR_11200.
3) D-Mannose 1-phosphate => GDP-mannose. GTP + D-Mannose 1-phosphate <=> Diphosphate + GDP-mannose (R00885, EC 2.7.7.13). Catalysed by mannose-1-phosphate guanylyltransferase: hddC (CDUR_02995).

Reaction sequence 5:
1) alpha-D-Galactose => alpha-D-Galactose 1-phosphate. ATP + alpha-D-Galactose <=> ADP + alpha-D-Galactose 1-phosphate (R01092, EC 2.7.1.6). Catalysed by galactokinase: galK (CDUR_06105), CDUR_09500.
2) alpha-D-Galactose 1-phosphate => UDP-alpha-D-galactose. UDP-glucose + alpha-D-Galactose 1-phosphate <=> D-Glucose 1-phosphate + UDP-alpha-D-galactose (R00955, EC 2.7.7.12). Catalysed by UDPglucose--hexose-1-phosphate uridylyltransferase: galT (CDUR_06100).

Reaction sequence 6:
1) UDP-glucose <=> UDP-alpha-D-galactose (R00291, EC 5.1.3.2). Catalysed by UDP-glucose 4-epimerase: galE (CDUR_05315).
2) UDP-alpha-D-galactose <=> UDP-alpha-D-galactofuranose (R00505, EC 5.4.99.9). Catalysed by UDP-galactopyranose mutase: glf (CDUR_12585).

Further reactions:
* UDP-glucose => UDP-glucuronate. UDP-glucose + H2O + 2 NAD+ <=> UDP-glucuronate + 2 NADH + 2 H+ (R00286, EC 1.1.1.22). Catalysed by UDPglucose 6-dehydrogenase: tuaD (CDUR_08490).
* D-Glucose 1-phosphate => ADP-glucose. ATP + D-Glucose 1-phosphate <=> Diphosphate + ADP-glucose (R00948, EC 2.7.7.27). Catalysed by glucose-1-phosphate adenylyltransferase: glgC (CDUR_04900).
* alpha-D-Glucose 6-phosphate <=> D-Fructose 6-phosphate (R13199, EC 5.3.1.9). Catalysed by glucose-6-phosphate isomerase: pgi (CDUR_03880).
* UDP-L-arabinose <=> UDP-L-arabinofuranose (R09009, EC 5.4.99.9). Catalysed by UDP-galactopyranose mutase: glf.
* D-Fructose => D-Fructose 6-phosphate. ATP + D-Fructose <=> ADP + D-Fructose 6-phosphate (R00760, EC 2.7.1.4). Catalysed by fructokinase: kdgK (CDUR_11855).

Name of this pathway: Biosynthesis of nucleotide sugars - Corynebacterium durum
KEGG pathway cdur01250
Class: Pathway map

Modules complete in this genome:
* UDP-Glc biosynthesis, Glc => UDP-Glc (M00549)
* UDP-Gal biosynthesis, Gal => UDP-Gal (M00554)
* dTDP-L-Rha biosynthesis, Glc-1P => dTDP-L-Rha (M00793)
* UDP-GlcNAc biosynthesis, prokaryotes, Fru-6P => UDP-GlcNAc (M00909)
* UDP-MurNAc biosynthesis, Fru-6P => UDP-MurNAc (M00995)
* UDP-Galf biosynthesis, UDP-Glc => UDP-Galf (M01004)
* GDP-Man biosynthesis, Fru-6P => GDP-Man (M01000)
